One subsystem of KBase model GCF_000024185.1, a genome-scale metabolic model of Methanobrevibacter ruminantium M1: 5 reactions and 2 genes.
The model file names no subsystems; reactions are grouped by the subsystem or pathway that their identifiers have in BiGG, VMH, KEGG or MetaCyc, so a group may be only a fragment of its pathway.

1. (S)-3-Hydroxybutanoyl-CoA:NAD+ oxidoreductase, EC 1.1.1.211, 1.1.1.35
   NAD + (S)-3-Hydroxybutyryl-CoA <=> NADH + H+ + Acetoacetyl-CoA  (cytosol)
   Genes: MRU_RS04985

2. Acetyl-CoA:acetyl-CoA C-acetyltransferase, EC 2.3.1.9
   2 Acetyl-CoA <=> CoA + Acetoacetyl-CoA  (cytosol)
   Genes: MRU_RS08195

3. Fatty acid oxidation (double bond on odd num. carbon), peroxisomal
   8 NADH + 9 Acetyl-CoA + 7 H2O2 + 9 H+ => 8 H2O + 8 NAD + 7 O2 + 8 CoA + Octadecenoyl-CoA  (cytosol)

4. Fatty acid oxidation (double bond on odd num. carbon), peroxisomal
   6 NADH + 7 Acetyl-CoA + 5 H2O2 + 7 H+ => 6 H2O + 6 NAD + 5 O2 + 6 CoA + Tetradecenoyl-CoA  (cytosol)

5. Fatty acid oxidation (double bond on odd num. carbon), peroxisomal
   7 NADH + 8 Acetyl-CoA + 6 H2O2 + 8 H+ => 7 H2O + 7 NAD + 6 O2 + 7 CoA + Hexadecenoyl-CoA  (cytosol)

Genes: MRU_RS04985, MRU_RS08195

Subsystem: Fatty Acid Degradation